Fatty Acid Degradation in an organism or community that the file does not name
Subsystem of Aliivibrio_sp_S50_bc45_testmultiplegenomes (TheMEMOLab/SalmonMicrobialGenomeAtlas_SMGA), a genome-scale metabolic model of an organism or community that the file does not name. It holds 9 reactions and 7 genes.
The model file names no subsystems; reactions are grouped by the subsystem or pathway that their identifiers have in BiGG, VMH, KEGG or MetaCyc, so a group may be only a fragment of its pathway.

1. Acetyl CoA acetyl CoA C acetyltransferase, EC 2.3.1.9
   2 Acetyl-CoA => CoA + Acetoacetyl-CoA  (cytosol)
   Genes: Aliivibrio_sp._S50_bc45__testmultiplegenomes.RAST.CDS.2520 or Aliivibrio_sp._S50_bc45__testmultiplegenomes.RAST.CDS.557

2. S 3 Hydroxybutanoyl CoA NAD plus oxidoreductase, EC 1.1.1.211, 1.1.1.35
   NAD+ + (S)-3-Hydroxybutanoyl-CoA <=> H+ + NADH + Acetoacetyl-CoA  (cytosol)
   Genes: (Aliivibrio_sp._S50_bc45__testmultiplegenomes.RAST.CDS.2519 or Aliivibrio_sp._S50_bc45__testmultiplegenomes.RAST.CDS.558) or (Aliivibrio_sp._S50_bc45__testmultiplegenomes.RAST.CDS.558 or Aliivibrio_sp._S50_bc45__testmultiplegenomes.RAST.CDS.2373 or Aliivibrio_sp._S50_bc45__testmultiplegenomes.RAST.CDS.2519) or Aliivibrio_sp._S50_bc45__testmultiplegenomes.RAST.CDS.3983

3. Palmitoyl CoA oxygen 2 oxidoreductase, EC 1.3.3.6, 1.3.8.9, 1.3.99.-
   H+ + FAD + Palmitoyl-CoA (n-C16:0CoA) <=> FADH2 + Trans-Hexadec-2-enoyl-CoA  (cytosol)
   Genes: Aliivibrio_sp._S50_bc45__testmultiplegenomes.RAST.CDS.2654

4. S 3 Hydroxybutanoyl CoA hydro lyase, EC 4.2.1.-, 4.2.1.17, 4.2.1.55
   (S)-3-Hydroxybutanoyl-CoA => H2O + Crotonoyl-CoA  (cytosol)
   Genes: Aliivibrio_sp._S50_bc45__testmultiplegenomes.RAST.CDS.558 or Aliivibrio_sp._S50_bc45__testmultiplegenomes.RAST.CDS.2373 or Aliivibrio_sp._S50_bc45__testmultiplegenomes.RAST.CDS.2519

5. S 3 Hydroxybutanoyl CoA 3 epimerase, EC 5.1.2.3
   (S)-3-Hydroxybutanoyl-CoA <=> 3hbcoa_R  (cytosol)
   Genes: Aliivibrio_sp._S50_bc45__testmultiplegenomes.RAST.CDS.2519 or Aliivibrio_sp._S50_bc45__testmultiplegenomes.RAST.CDS.558

6. Octanoyl CoA oxygen 2 oxidoreductase, EC 1.3.3.6, 1.3.99.-, 1.3.99.13
   H+ + FAD + Octanoyl-CoA (n-C8:0CoA) <=> FADH2 + Trans-Oct-2-enoyl-CoA  (cytosol)
   Genes: Aliivibrio_sp._S50_bc45__testmultiplegenomes.RAST.CDS.2654

7. Tetradecanoyl CoA acceptor 2 3 oxidoreductase, EC 1.3.3.6, 1.3.99.-, 1.3.99.13
   H+ + FAD + Tetradecanoyl-CoA (n-C14:0CoA) <=> FADH2 + Trans-Tetradec-2-enoyl-CoA  (cytosol)
   Genes: Aliivibrio_sp._S50_bc45__testmultiplegenomes.RAST.CDS.2654

8. Hexanoyl CoA acceptor 2 3 oxidoreductase, EC 1.3.3.6, 1.3.8.1, 1.3.99.-
   H+ + FAD + Hexanoyl-CoA (n-C6:0CoA) <=> FADH2 + Trans-Hex-2-enoyl-CoA  (cytosol)
   Genes: Aliivibrio_sp._S50_bc45__testmultiplegenomes.RAST.CDS.2654

9. Decanoyl CoA acceptor 2 3 oxidoreductase, EC 1.3.3.6, 1.3.99.-, 1.3.99.13
   H+ + FAD + Decanoyl-CoA (n-C10:0CoA) <=> FADH2 + Trans-Dec-2-enoyl-CoA  (cytosol)
   Genes: Aliivibrio_sp._S50_bc45__testmultiplegenomes.RAST.CDS.2654